One subsystem of SRR9220019.asm1 (Gibbons-Lab/2021_microbiome_course_data), a genome-scale metabolic model of an organism or community that the file does not name: 3 reactions and 4 genes.
The model file names no subsystems; reactions are grouped by the subsystem or pathway that their identifiers have in BiGG, VMH, KEGG or MetaCyc, so a group may be only a fragment of its pathway.

1. 6 aminopenicillanic acid transport via outer membrane porin
   6 Aminopenicillanic acid [extracellular space] <-> 6 Aminopenicillanic acid [periplasm]
   Genes: k141_116_16 or k141_2_70 or k141_49_62 or k141_95_37

2. Penicillin Amidase, EC 3.5.1.11
   H2O + Penicillin G C16H18N2O4S <-> 6 Aminopenicillanic acid + Phenylacetic acid  (periplasm)

3. Penicillin transport via outer membrane porin
   Penicillin G C16H18N2O4S [extracellular space] <-> Penicillin G C16H18N2O4S [periplasm]
   Genes: k141_116_16 or k141_2_70 or k141_49_62 or k141_95_37

Genes: k141_116_16, k141_2_70, k141_49_62, k141_95_37

Subsystem: penicillin breakdown